Histidine metabolism in an organism or community that the file does not name
Subsystem of lane122s000522_shovill (franciscozorrilla/soil_auxo), a genome-scale metabolic model of an organism or community that the file does not name. It holds 13 reactions and 13 genes.
The model file names no subsystems; reactions are grouped by the subsystem or pathway that their identifiers have in BiGG, VMH, KEGG or MetaCyc, so a group may be only a fragment of its pathway.

- Allantoate + H2O <=> (-)-Ureidoglycolate + Urea in the cytosol. Allantoate amidinohydrolase  reversible (EC 3.5.3.4), no gene assigned.
- H2O + L-Histidinol phosphate => L-Histidinol + Phosphate in the cytosol. Histidinol-phosphatase (EC 3.1.3.15), encoded by contig00003_346.
- H2O + L-Histidinol + 2 NAD+ => 3 H+ + L-Histidine + 2 NADH in the cytosol. Histidinol dehydrogenase (EC 1.1.1.23), encoded by contig00003_353.
- L-Histidine => Ammonium + Urocanate in the cytosol. Histidase r (EC 4.3.1.3), encoded by contig00005_76.
- H2O + Urocanate => 4-Imidazolone-5-propanoate in the cytosol. Urocanase (EC 4.2.1.49), encoded by contig00005_77.
- 4-Imidazolone-5-propanoate + H2O => N-Formimidoyl-L-glutamate in the cytosol. Imidazolonepropionase (EC 3.5.2.7), encoded by contig00005_240.
- ATP + Alpha-D-Ribose 5-phosphate <=> AMP + H+ + 5-Phospho-alpha-D-ribose 1-diphosphate in the cytosol. Phosphoribosylpyrophosphate synthetase (EC 2.7.6.1), encoded by contig00022_23.
- ATP + 5-Phospho-alpha-D-ribose 1-diphosphate => Diphosphate + 1-(5-Phosphoribosyl)-ATP in the cytosol. ATP phosphoribosyltransferase (EC 2.4.2.17), encoded by contig00003_354.
- H2O + 1-(5-Phosphoribosyl)-ATP => H+ + Diphosphate + 1-(5-Phosphoribosyl)-AMP in the cytosol. Phosphoribosyl-ATP pyrophosphatase (EC 3.6.1.31), encoded by contig00003_347 or contig00003_348.
- H2O + 1-(5-Phosphoribosyl)-AMP => 1-(5-Phosphoribosyl)-5-[(5-phosphoribosylamino)methylideneamino]imidazole-4-carboxamide in the cytosol. Phosphoribosyl-AMP cyclohydrolase (EC 3.5.4.19), encoded by contig00003_348.
- 1-(5-Phosphoribosyl)-5-[(5-phosphoribosylamino)methylideneamino]imidazole-4-carboxamide <=> 5-[(5-phospho-1-deoxyribulos-1-ylamino)methylideneamino]-1-(5-phosphoribosyl)imidazole-4-carboxamide in the cytosol. 1-(5-phosphoribosyl)-5-[(5-phosphoribosylamino)methylideneamino)imidazole-4-carboxamide isomerase (EC 5.3.1.16), encoded by contig00003_350.
- L-Glutamine + 5-[(5-phospho-1-deoxyribulos-1-ylamino)methylideneamino]-1-(5-phosphoribosyl)imidazole-4-carboxamide => 5-Amino-1-(5-Phospho-D-ribosyl)imidazole-4-carboxamide + D-erythro-1-(Imidazol-4-yl)glycerol 3-phosphate + L-Glutamate + H+ in the cytosol. Imidazole-glycerol-3-phosphate synthase (EC 2.4.2.-, 4.1.3.-), encoded by contig00003_349 or (contig00003_349 and contig00003_351).
- D-erythro-1-(Imidazol-4-yl)glycerol 3-phosphate => H2O + 3-(Imidazol-4-yl)-2-oxopropyl phosphate in the cytosol. Imidazoleglycerol-phosphate dehydratase (EC 4.2.1.19), encoded by contig00003_352.

Genes: contig00003_354, contig00005_76, contig00003_353, contig00003_346, contig00003_349, contig00003_351, contig00003_352, contig00005_240, contig00003_348, contig00003_347, contig00003_350, contig00022_23, contig00005_77